BiGGr 562_45678, a genome-scale metabolic model of Escherichia coli (genome 562.45678): subsystems with one or two reactions
The model file names no subsystems; reactions are grouped by the subsystem or pathway that their identifiers have in BiGG, VMH, KEGG or MetaCyc, so a group may be only a fragment of its pathway.

tRNA Charging
- TRNA (Glu) + ATP(4-) + L-glutamate(1-) → L-Glutamyl-tRNA(Glu) + adenosine 5'-monophosphate(2-) + diphosphate(3-) in the cytosol. Glutamyl-tRNA synthetase, encoded by LFMAKBMB_01372.

Vitamin B6 metabolism
- NADP(3-) + pyridoxine → hydron + NADPH(4-) + pyridoxal in the cytosol. Pyridoxine:NADP+4-oxidoreductase (EC 1.1.1.65), encoded by LFMAKBMB_02341.

Lipopolysaccharide Biosynthesis Recycling
- 1' Phosphoethanolamin lipidIVa [periplasm] → Periplasmic lipid A binding protein [periplasm] + 1' Phosphoethanolamin lipidIVa [extracellular space]. Phosphoethanolamine lipid IVa transport via vector periplasm to extracellular, encoded by LFMAKBMB_02335.